Biopterin metabolism in Homo sapiens
Subsystem of MCF7model_modified (SysBioChalmers/EnzymeConstrained_humanModels), a genome-scale metabolic model of Homo sapiens. It holds 22 reactions and 6 genes.

1. HMR_4160, EC 3.5.4.16
   GTP + H2O => 6-[(1S,2R)-1,2-dihydroxy-3-triphosphooxypropyl]-7,8-dihydropterin + formate  (cytosol)
   Genes: GCH1

2. HMR_4163, EC 4.2.3.12
   6-[(1S,2R)-1,2-dihydroxy-3-triphosphooxypropyl]-7,8-dihydropterin => 6-pyruvoyltetrahydropterin + triphosphate  (cytosol)
   Genes: PTS

3. HMR_4165, EC 1.1.1.153
   6-pyruvoyltetrahydropterin + 2 H+ + 2 NADPH <=> 2 NADP+ + tetrahydrobiopterin  (cytosol)
   Genes: SPR

4. HMR_4523, EC 1.5.1.34
   dihydrobiopterin + H+ + NADPH <=> NADP+ + tetrahydrobiopterin  (cytosol)
   Genes: QDPR

5. HMR_4166, EC 1.1.1.153, 1.1.1.220
   6-pyruvoyltetrahydropterin + H+ + NADPH => 6-lactoyl-5,6,7,8-tetrahydropterin + NADP+  (cytosol)
   Genes: SPR

6. HMR_4167, EC 1.1.1.153
   6-lactoyl-5,6,7,8-tetrahydropterin + H+ + NADPH => NADP+ + tetrahydrobiopterin  (cytosol)
   Genes: SPR

7. HMR_4817, EC 3.5.4.16
   2,5-diamino-6-(5-triphosphoryl-3,4-trihydroxy-2-oxopentyl)-amino-4-oxopyrimidine <=> 6-[(1S,2R)-1,2-dihydroxy-3-triphosphooxypropyl]-7,8-dihydropterin + H2O  (cytosol)
   Genes: GCH1

8. HMR_4833, EC 3.5.4.16
   2,5-diaminopyrimidine nucleoside triphosphate + formate <=> formamidopyrimidine nucleoside triphosphate + H2O  (cytosol)
   Genes: GCH1

9. HMR_4162, EC 3.5.4.16
   GTP + H2O => 6-[(1S,2R)-1,2-dihydroxy-3-triphosphooxypropyl]-7,8-dihydropterin + formate  (nucleus)
   Genes: GCH1

10. HMR_4818, EC 3.5.4.16
   2,5-diamino-6-(5-triphosphoryl-3,4-trihydroxy-2-oxopentyl)-amino-4-oxopyrimidine <=> 6-[(1S,2R)-1,2-dihydroxy-3-triphosphooxypropyl]-7,8-dihydropterin + H2O  (nucleus)
   Genes: GCH1

11. HMR_4834, EC 3.5.4.16
   2,5-diaminopyrimidine nucleoside triphosphate + formate <=> formamidopyrimidine nucleoside triphosphate + H2O  (nucleus)
   Genes: GCH1

12. HMR_4169, EC 3.5.4.16
   GTP + H2O => formamidopyrimidine nucleoside triphosphate  (cytosol)
   Genes: GCH1

13. HMR_4170, EC 3.5.4.16
   GTP + H2O => formamidopyrimidine nucleoside triphosphate  (nucleus)
   Genes: GCH1

14. HMR_4539, EC 4.2.1.96
   4alpha-hydroxytetrahydrobiopterin <=> H2O + O2-4a-cyclic-tetrahydrobiopterin  (cytosol)
   Genes: PCBD2 or PCBD1

15. HMR_4541, EC 4.2.1.96
   O2-4a-cyclic-tetrahydrobiopterin <=> quinonoid dihydrobiopterin  (cytosol)
   Genes: PCBD2 or PCBD1

16. HMR_4543, EC 4.2.1.96
   4alpha-hydroxytetrahydrobiopterin <=> H2O + quinonoid dihydrobiopterin  (cytosol)
   Genes: PCBD2 or PCBD1

17. HMR_4540, EC 4.2.1.96
   4alpha-hydroxytetrahydrobiopterin <=> H2O + O2-4a-cyclic-tetrahydrobiopterin  (nucleus)
   Genes: PCBD2 or PCBD1

18. HMR_4542, EC 4.2.1.96
   O2-4a-cyclic-tetrahydrobiopterin <=> quinonoid dihydrobiopterin  (nucleus)
   Genes: PCBD2 or PCBD1

19. HMR_4544, EC 4.2.1.96
   4alpha-hydroxytetrahydrobiopterin <=> H2O + quinonoid dihydrobiopterin  (nucleus)
   Genes: PCBD2 or PCBD1

20. HMR_4835, EC 3.5.4.16
   2,5-diamino-6-(5-triphosphoryl-3,4-trihydroxy-2-oxopentyl)-amino-4-oxopyrimidine <=> 2,5-diaminopyrimidine nucleoside triphosphate  (cytosol)
   Genes: GCH1

21. HMR_4836, EC 3.5.4.16
   2,5-diamino-6-(5-triphosphoryl-3,4-trihydroxy-2-oxopentyl)-amino-4-oxopyrimidine <=> 2,5-diaminopyrimidine nucleoside triphosphate  (nucleus)
   Genes: GCH1

22. HMR_8538, EC 4.2.1.96
   4alpha-hydroxytetrahydrobiopterin => dihydrobiopterin + H2O  (cytosol)
   Genes: PCBD2 or PCBD1

Genes: GCH1, PTS, SPR, QDPR, PCBD2, PCBD1